1244529.3 (emmamglass/PATHGENN): Fructose and mannose metabolism
Organism: Campylobacter fetus subsp. testudinum Sp3
7 reactions and 9 genes.
The model file names no subsystems; reactions are grouped by the subsystem or pathway that their identifiers have in BiGG, VMH, KEGG or MetaCyc, so a group may be only a fragment of its pathway.
Identifiers like crx:CRECT_1700 are KEGG genes, often of other species, which seem to stand in for this genome's matching genes.

reaction | equation | compartment | EC | gene rule | PMID
Protein-N(pai)-phosphohistidine:sugar N(pai)-phosphotransferase | D-Fructose + Protein N-pros-phosphohistidine <-> Protein histidine + D-fructose-1-phosphate | cytosol | 2.7.1.69 | crx:CRECT_1700 | -
D-Fructose 1-phosphate D-glyceraldehyde-3-phosphate-lyase | D-fructose-1-phosphate <-> D-Glyceraldehyde + Glycerone-phosphate | cytosol | 4.1.2.13 | camp:CFT03427_0519 | -
L-Fuculose-1-Phosphate Lactaldehyde-Lyase | L-Fuculose1-phosphate <-> L-Lactaldehyde + Glycerone-phosphate | cytosol | 4.1.2.17 | camp:CFT03427_0573 | -
D-Mannose 6-phosphate 1,6-phosphomutase | D-Mannose1-phosphate <-> D-mannose-6-phosphate | cytosol | 5.4.2.8 | camp:CFT03427_0108 | -
D-Allose-6-Phosphate Aldose-Ketose-Isomerase | D-Allose 6-phosphate <-> Allulose 6-phosphate | cytosol | 5.3.1.- | camp:CFT03427_1149 or pcay:FRD00_24375 | -
Mannose-1-Phosphate Guanylyltransferase | GTP + D-Mannose1-phosphate -> GDP-mannose + PPi | cytosol | 2.7.7.13 | ful:C4N20_04100 or camp:CFT03427_0109 | -
L-fucose:NAD+ 1-oxidoreductase | L-Fucose + NAD <-> L-Fucono-1,5-lactone + NADH + H+ | cytosol | 1.1.1.122 | cfp:CR44_05315 | -